One subsystem of 1307442.5 (emmamglass/PATHGENN), a genome-scale metabolic model of Fusobacterium hwasookii ChDC F174: 16 reactions and 16 genes.
The model file names no subsystems; reactions are grouped by the subsystem or pathway that their identifiers have in BiGG, VMH, KEGG or MetaCyc, so a group may be only a fragment of its pathway.
Gene identifiers with a prefix, such as fhw:RN87_10065, appear to be sequence matches in KEGG and can belong to other species.

1. (1S,2R)-1-C-(Indol-3-Yl)Glycerol 3-Phosphate D-Glyceraldehyde-3-Phosphate-Lyase, EC 4.1.2.8, 4.2.1.20
   Indoleglycerol phosphate ⇌ Glyceraldehyde3-phosphate + indol  (cytosol)
   Genes: fhw:RN87_10065

2. L-Serine hydro-lyase (adding indoleglycerol-phosphate), EC 4.2.1.122, 4.2.1.20
   L-Serine + indol → L-Tryptophan + H2O  (cytosol)
   Genes: fhw:RN87_10065

3. Shikimate 5-Dehydrogenase, EC 1.1.1.25, 1.1.1.282
   Shikimate + NADP ⇌ 3-Dehydroshikimate + NADPH + H+  (cytosol)
   Genes: fnu:FN0044 or fhw:RN87_01900 or ptp:RCA23_c30470

4. 3-DEHYDROQUINATE-DEHYDRATASE-RXN, EC 4.2.1.10
   5-Dehydroquinate ⇌ H2O + 3-Dehydroshikimate  (cytosol)
   Genes: fhw:RN87_01895

5. L-Arogenate hydro-lyase (decarboxylating), EC 4.2.1.51, 4.2.1.91
   Pretyrosine + H+ → L-Phenylalanine + H2O + CO2  (cytosol)
   Genes: ipo:Ilyop_1568 or ncb:C0V82_24565

6. Dahpsyn-Rxn.N, EC 2.5.1.54, 4.1.2.15
   D-Erythrose4-phosphate + H2O + Phosphoenolpyruvate → DAHP + Phosphate  (cytosol)
   Genes: fhw:RN87_03980

7. 2-Dehydro-3-Deoxy-D-Arabino-Heptonate 7-Phosphate Phosphate-Lyase (Cyclyzing), EC 4.2.3.4
   DAHP → Phosphate + 5-Dehydroquinate  (cytosol)

8. ATP:shikimate 3-phosphotransferase, EC 2.7.1.71
   ATP + Shikimate ⇌ ADP + H+ + 3-phosphoshikimate  (cytosol)
   Genes: fhw:RN87_07350

9. 3-Phosphoshikimate 1-Carboxyvinyltransferase, EC 2.5.1.19
   3-phosphoshikimate + Phosphoenolpyruvate → 5-O--1-Carboxyvinyl-3-phosphoshikimate + Phosphate  (cytosol)
   Genes: fhw:RN87_06725

10. Chorismate Synthase, EC 4.2.3.5
   5-O--1-Carboxyvinyl-3-phosphoshikimate → Phosphate + Chorismate  (cytosol)
   Genes: fhw:RN87_06720

11. ANS, EC 4.1.3.27
   Chorismate + L-Glutamine → Pyruvate + L-Glutamate + H+ + Anthranilate  (cytosol)
   Genes: bba:Bd0234 or sen:SACE_5354

12. ANPRT, EC 2.4.2.18
   Anthranilate + PRPP → PPi + N-5-phosphoribosyl-anthranilate + H+  (cytosol)
   Genes: daa:AKL17_1428

13. Chorismate Pyruvate-Lyase (Amino-Accepting; Anthranilate-Forming), EC 4.1.3.27
   NH3 + Chorismate → H2O + Pyruvate + H+ + Anthranilate  (cytosol)
   Genes: bba:Bd0234 or sen:SACE_5354

14. Chorismate Mutase, EC 5.4.99.5
   Chorismate → Prephenate  (cytosol)
   Genes: fhw:RN87_04270

15. Prephenate Dehydratase, EC 4.2.1.51, 4.2.1.91
   Prephenate + H+ → Phenylpyruvate + H2O + CO2  (cytosol)
   Genes: ipo:Ilyop_1568 or ncb:C0V82_24565

16. L-arogenate:2-oxoglutarate aminotransferase, EC 2.6.1.57, 2.6.1.78
   Oxaloacetate + Pretyrosine ⇌ L-Aspartate + Prephenate  (cytosol)
   Genes: fhw:RN87_09730

Subsystem: Phenylalanine, tyrosine and tryptophan biosynthesis